Cofactor and Prosthetic Group Biosynthesis in an organism or community that the file does not name
Subsystem of E. coli iJR904 (bioasp/meneco-pp), a genome-scale metabolic model of an organism or community that the file does not name. It holds 116 reactions.
The model file names no subsystems; reactions are grouped by the subsystem or pathway that their identifiers have in BiGG, VMH, KEGG or MetaCyc, so a group may be only a fragment of its pathway.

1. Acyl-carrier protein synthase, EC 2.7.8.7
   Apoprotein + CoA => H+ + ACP + Adenosine 3',5'-bisphosphate  (cytosol)

2. 4-amino-4-deoxychorismate synthase, EC 2.6.1.85
   Chorismate + gln-L => glu-L + 4-amino-4-deoxychorismate  (cytosol)

3. 4-aminobenzoate synthase, EC 4.1.3.38
   4-amino-4-deoxychorismate => Pyruvate + H+ + 4-Aminobenzoate  (cytosol)

4. Dihydropteroate synthase, EC 2.5.1.15
   4-Aminobenzoate + 6-hydroxymethyl-dihydropterin pyrophosphate => H+ + Diphosphate + Dihydropteroate  (cytosol)

5. Dihydrofolate synthase, EC 6.3.2.12, 6.3.2.17
   ATP C10H12N5O13P3 + Dihydropteroate + glu-L => ADP C10H12N5O10P2 + 7,8-Dihydrofolate + Phosphate  (cytosol)

6. Dihydrofolate reductase, EC 1.5.1.3
   7,8-Dihydrofolate + H+ + NADPH <=> NADP+ + 5,6,7,8-Tetrahydrofolate  (cytosol)

7. 1-deoxy-D-xylulose 5-phosphate synthase, EC 2.2.1.7
   Glyceraldehyde 3-phosphate + H+ + Pyruvate => CO2 + 1-deoxy-D-xylulose 5-phosphate  (cytosol)

8. 1-deoxy-D-xylulose reductoisomerase, EC 1.1.1.267
   1-deoxy-D-xylulose 5-phosphate + H+ + NADPH => NADP+ + 2-C-methyl-D-erythritol 4-phosphate  (cytosol)

9. 2-C-methyl-D-erythritol 4-phosphate cytidylyltransferase, EC 2.7.7.60
   2-C-methyl-D-erythritol 4-phosphate + CTP C9H12N3O14P3 + H+ => 4-(cytidine 5'-diphospho)-2-C-methyl-D-erythritol + Diphosphate  (cytosol)

10. 4-(cytidine 5'-diphospho)-2-C-methyl-D-erythritol kinase, EC 2.7.1.148
   4-(cytidine 5'-diphospho)-2-C-methyl-D-erythritol + ATP C10H12N5O13P3 => ADP C10H12N5O10P2 + H+ + 2-phospho-4-(cytidine 5'-diphospho)-2-C-methyl-D-erythritol  (cytosol)

11. 2-C-methyl-D-erythritol 2,4-cyclodiphosphate synthase, EC 4.6.1.12
   2-phospho-4-(cytidine 5'-diphospho)-2-C-methyl-D-erythritol => CMP C9H12N3O8P + 2-C-methyl-D-erythritol 2,4-cyclodiphosphate  (cytosol)

12. Pyridoxine 5'-phosphate synthase
   1-deoxy-D-xylulose 5-phosphate + NAD+ + O-Phospho-4-hydroxy-L-threonine => CO2 + H+ + 2 H2O + Phosphate + Pyridoxine 5'-phosphate + NADH  (cytosol)

13. Pyridoxine 5-phosphate phosphatase, EC 3.1.3.74
   H2O + Pyridoxine 5'-phosphate => Pyridoxine + Phosphate  (cytosol)

14. Pyridoxine kinase, EC 2.7.1.35
   ATP C10H12N5O13P3 + Pyridoxine => ADP C10H12N5O10P2 + H+ + Pyridoxine 5'-phosphate  (cytosol)

15. Thiazole phosphate synthesis
   ATP C10H12N5O13P3 + cys-L + 1-deoxy-D-xylulose 5-phosphate + tyr-L => H+ + 4-Hydroxy-benzyl alcohol + AMP C10H12N5O7P + 4-Methyl-5-(2-phosphoethyl)-thiazole + CO2 + ala-L + H2O + Diphosphate  (cytosol)

16. Thiamine-phosphate diphosphorylase, EC 2.5.1.3
   2-Methyl-4-amino-5-hydroxymethylpyrimidine diphosphate + 4-Methyl-5-(2-phosphoethyl)-thiazole + H+ => Thiamin monophosphate + Diphosphate  (cytosol)

17. Alanine transaminase
   ala-L + Pyridoxal 5'-phosphate => Pyruvate + Pyridoxamine 5'-phosphate  (cytosol)

18. Hypothetical enyme, EC 3.1.3.74
   H2O + Pyridoxamine 5'-phosphate => Pyridoxamine + Phosphate  (cytosol)

19. Pyridoxamine kinase, EC 2.7.1.35
   ATP C10H12N5O13P3 + Pyridoxamine => Pyridoxamine 5'-phosphate + ADP C10H12N5O10P2 + H+  (cytosol)

20. Pyridoxamine 5'-phosphate oxidase, EC 1.4.3.5
   H2O + O2 + Pyridoxamine 5'-phosphate => Hydrogen peroxide + Pyridoxal 5'-phosphate + Ammonium  (cytosol)

21. D-alanine transaminase
   ala-D + Pyridoxal 5'-phosphate => Pyruvate + Pyridoxamine 5'-phosphate  (cytosol)

22. Pyridoxal 5-phosphate phosphatase, EC 3.1.3.74
   H2O + Pyridoxal 5'-phosphate => Pyridoxal + Phosphate  (cytosol)

23. Pyridoxal kinase, EC 2.7.1.35
   ATP C10H12N5O13P3 + Pyridoxal => ADP C10H12N5O10P2 + H+ + Pyridoxal 5'-phosphate  (cytosol)

24. Biotin synthase (ala-L producing)
   cys-L + Dethiobiotin <=> 2 H+ + ala-L + Biotin  (cytosol)

25. Gamma-glutamylcysteine synthetase, EC 6.3.2.2
   ATP C10H12N5O13P3 + cys-L + glu-L => ADP C10H12N5O10P2 + H+ + Gamma-L-Glutamyl-L-cysteine + Phosphate  (cytosol)

26. Glutathione synthetase, EC 6.3.2.3
   ATP C10H12N5O13P3 + Gamma-L-Glutamyl-L-cysteine + Glycine => Reduced glutathione + ADP C10H12N5O10P2 + H+ + Phosphate  (cytosol)

27. Glutathione oxidoreductase, EC 1.8.1.7
   Oxidized glutathione + H+ + NADPH <=> 2 Reduced glutathione + NADP+  (cytosol)

28. Glutamyl-tRNA synthetase, EC 6.1.1, 6.1.1.17, 6.1.1.24
   ATP C10H12N5O13P3 + glu-L + TRNA (Glu) => Diphosphate + AMP C10H12N5O7P + L-Glutamyl-tRNA(Glu)  (cytosol)

29. Glutamyl-tRNA reductase, EC 1.2.1.70
   L-Glutamyl-tRNA(Glu) + H+ + NADPH => L-Glutamate 1-semialdehyde + NADP+ + TRNA (Glu)  (cytosol)

30. O-Phospho-4-hydroxy-L-threonine:2-oxoglutarate aminotransferase, EC 2.6.1.52
   glu-L + 2-Oxo-3-hydroxy-4-phosphobutanoate <=> 2-Oxoglutarate + O-Phospho-4-hydroxy-L-threonine  (cytosol)

31. 2-oxoglutarate decarboxylase, EC 4.1.1.71
   2-Oxoglutarate + H+ + Thiamine diphosphate => CO2 + Succinate semialdehyde-thiamin diphosphate anion  (cytosol)

32. 2-succinyl-6-hydroxy-2,4-cyclohexadiene 1-carboxylate synthase
   Isochorismate + Succinate semialdehyde-thiamin diphosphate anion => Pyruvate + Thiamine diphosphate + 2-Succinyl-6-hydroxy-2,4-cyclohexadiene-1-carboxylate  (cytosol)

33. O-succinylbenzoate-CoA synthase, EC 4.2.1.113
   2-Succinyl-6-hydroxy-2,4-cyclohexadiene-1-carboxylate => O-Succinylbenzoate + H2O  (cytosol)

34. O-succinylbenzoate-CoA ligase, EC 6.2.1.26
   ATP C10H12N5O13P3 + CoA + O-Succinylbenzoate => O-Succinylbenzoyl-CoA + Diphosphate + AMP C10H12N5O7P  (cytosol)

35. 4-Hydroxy-L-threonine synthase, EC 4.2.3, 4.2.3.1
   H2O + O-Phospho-4-hydroxy-L-threonine => 4-Hydroxy-L-threonine + Phosphate  (cytosol)

36. Adenosylmethionine-8-amino-7-oxononanoate transaminase, EC 2.6.1.62
   8-Amino-7-oxononanoate + S-Adenosyl-L-methionine <=> 7,8-Diaminononanoate + S-Adenosyl-4-methylthio-2-oxobutanoate  (cytosol)

37. 4-amino-2-methyl-5-phosphomethylpyrimidine synthetase
   5-amino-1-(5-phospho-D-ribosyl)imidazole + H2O => 4 H+ + 4-Amino-2-methyl-5-phosphomethylpyrimidine + 2 Formate  (cytosol)

38. Phosphomethylpyrimidine kinase, EC 2.7.4.7
   4-Amino-2-methyl-5-phosphomethylpyrimidine + ATP C10H12N5O13P3 => ADP C10H12N5O10P2 + 2-Methyl-4-amino-5-hydroxymethylpyrimidine diphosphate  (cytosol)

39. 5-amino-6-(5-phosphoribosylamino)uracil reductase, EC 1.1.1.193
   5-Amino-6-(5'-phosphoribosylamino)uracil + H+ + NADPH => NADP+ + 5-Amino-6-(5'-phosphoribitylamino)uracil  (cytosol)

40. Pyrimidine phosphatase, EC 3.1.3.-, 3.1.3.104
   5-Amino-6-(5'-phosphoribitylamino)uracil + H2O => 4-(1-D-Ribitylamino)-5-aminouracil + Phosphate  (cytosol)

41. Riboflavin synthase, EC 2.5.1.78, 2.5.1.9
   4-(1-D-Ribitylamino)-5-aminouracil + 3,4-dihydroxy-2-butanone 4-phosphate => 6,7-Dimethyl-8-(1-D-ribityl)lumazine + 2 H2O + Phosphate  (cytosol)

42. Riboflavin synthase, EC 2.5.1.9
   2 6,7-Dimethyl-8-(1-D-ribityl)lumazine => 4-(1-D-Ribitylamino)-5-aminouracil + Riboflavin C17H20N4O6  (cytosol)

43. Riboflavin kinase, EC 2.7.1.26
   ATP C10H12N5O13P3 + Riboflavin C17H20N4O6 => ADP C10H12N5O10P2 + H+ + FMN C17H19N4O9P  (cytosol)

44. FMN adenylyltransferase, EC 2.7.7.2
   ATP C10H12N5O13P3 + FMN C17H19N4O9P + H+ => Diphosphate + FAD  (cytosol)

45. Aspartate 1-decarboxylase, EC 4.1.1.11, 4.1.1.15
   asp-L + H+ => CO2 + ala-B  (cytosol)

46. Pantothenate synthase, EC 6.3.2.1
   ala-B + ATP C10H12N5O13P3 + (R)-Pantoate => H+ + Diphosphate + AMP C10H12N5O7P + (R)-Pantothenate  (cytosol)

47. Pantothenate kinase, EC 2.7.1.33
   ATP C10H12N5O13P3 + (R)-Pantothenate => ADP C10H12N5O10P2 + H+ + D-4'-Phosphopantothenate  (cytosol)

48. Phosphopantothenate-cysteine ligase, EC 6.3.2.5
   D-4'-Phosphopantothenate + CTP C9H12N3O14P3 + cys-L => H+ + N-((R)-4-Phosphopantothenoyl)-L-cysteine + Diphosphate + CMP C9H12N3O8P  (cytosol)

49. Phosphopantothenoylcysteine decarboxylase, EC 4.1.1.36
   N-((R)-4-Phosphopantothenoyl)-L-cysteine + H+ => CO2 + Pantetheine 4'-phosphate  (cytosol)

50. Pantetheine-phosphate adenylyltransferase, EC 2.7.7.3
   ATP C10H12N5O13P3 + H+ + Pantetheine 4'-phosphate => Dephospho-CoA + Diphosphate  (cytosol)

51. Dephospho-CoA kinase, EC 2.7.1.24
   ATP C10H12N5O13P3 + Dephospho-CoA => ADP C10H12N5O10P2 + H+ + CoA  (cytosol)

52. L-aspartate oxidase
   asp-L + Ubiquinone-8 => Iminoaspartate + Ubiquinol-8  (cytosol)

53. Quinolinate synthase, EC 2.5.1.72
   Dihydroxyacetone phosphate + Iminoaspartate => H+ + 2 H2O + Quinolinate + Phosphate  (cytosol)

54. Nicotinate-nucleotide diphosphorylase (carboxylating), EC 2.4.2.19
   2 H+ + 5-Phospho-alpha-D-ribose 1-diphosphate + Quinolinate => CO2 + Diphosphate + Nicotinate D-ribonucleotide  (cytosol)

55. Nicotinate-nucleotide dimethylbenzimidazole phosphoribosyltransferase, EC 2.4.2.21
   5,6-Dimethylbenzimidazole + Nicotinate D-ribonucleotide => H+ + Nicotinate + N1-(5-Phospho-alpha-D-ribosyl)-5,6-dimethylbenzimidazole  (cytosol)

56. Alpha-ribazole 5-phosphate phosphatase, EC 3.1.3.73
   N1-(5-Phospho-alpha-D-ribosyl)-5,6-dimethylbenzimidazole + H2O => N1-(alpha-D-ribosyl)-5,6-dimethylbenzimidazole + Phosphate  (cytosol)

57. Adenosylcobalamin 5'-phosphate synthase, EC 2.7.8.26
   Adenosine-GDP-cobinamide + N1-(alpha-D-ribosyl)-5,6-dimethylbenzimidazole => H+ + GMP C10H12N5O8P + Adenosylcobalamin  (cytosol)

58. Cob(I)alamin adenosyltransferase, EC 2.5.1.17
   ATP C10H12N5O13P3 + Cob(I)alamin + H2O <=> Adenosylcobalamin + Diphosphate + Phosphate  (cytosol)

59. Nicotinic acid mononucleotide pyrophosphorylase, EC 6.3.4.21
   ATP C10H12N5O13P3 + H2O + Nicotinate + 5-Phospho-alpha-D-ribose 1-diphosphate => ADP C10H12N5O10P2 + Diphosphate + Phosphate + Nicotinate D-ribonucleotide  (cytosol)

60. L-aspartate oxidase, EC 1.5.99
   asp-L + Fumarate => Succinate + Iminoaspartate  (cytosol)

61. L-aspartate oxidase, EC 1.4.3.16
   asp-L + O2 => Hydrogen peroxide + Iminoaspartate  (cytosol)

62. Biotin sulfoxide reductase
   D-biotin d-sulfoxide + H+ + NADH => H2O + Biotin + NAD+  (cytosol)

63. Biotin sulfoxide reductase, EC 1.-.-.-
   D-biotin d-sulfoxide + H+ + NADPH => NADP+ + H2O + Biotin  (cytosol)

64. Cobinamide adenyltransferase
   ATP C10H12N5O13P3 + Cobinamide + H2O <=> Adenosyl cobinamide + Diphosphate + Phosphate  (cytosol)

65. Adenosyl cobinamide kinase, EC 2.7.1.156
   Adenosyl cobinamide + ATP C10H12N5O13P3 => ADP C10H12N5O10P2 + H+ + Adenosyl cobinamide phosphate  (cytosol)

66. Adenosyl cobinamide phosphate guanyltransferase, EC 2.7.7.62
   Adenosyl cobinamide phosphate + GTP C10H12N5O14P3 + H+ => Adenosine-GDP-cobinamide + Diphosphate  (cytosol)

67. Chorismate pyruvate lyase, EC 4.1.3.40
   Chorismate => Pyruvate + 4-Hydroxybenzoate  (cytosol)

68. Hydroxybenzoate octaprenyltransferase, EC 2.5.1.39
   4-Hydroxybenzoate + All-trans-Octaprenyl diphosphate => 3-Octaprenyl-4-hydroxybenzoate + Diphosphate  (cytosol)

69. Octaprenyl-hydroxybenzoate decarboxylase, EC 4.1.1.98
   3-Octaprenyl-4-hydroxybenzoate + H+ => CO2 + 2-Octaprenylphenol  (cytosol)

70. 2-Octaprenylphenol hydroxylase
   2-Octaprenylphenol + 0.5 O2 => 2-Octaprenyl-6-hydroxyphenol  (cytosol)

71. 2-octaprenyl-6-hydroxyphenol methylase, EC 2.1.1.222
   2-Octaprenyl-6-hydroxyphenol + S-Adenosyl-L-methionine => H+ + 2-Octaprenyl-6-methoxyphenol + S-Adenosyl-L-homocysteine  (cytosol)

72. 2-octaprenyl-6-methoxyphenol hydroxylase
   2-Octaprenyl-6-methoxyphenol + 0.5 O2 => 2-Octaprenyl-6-methoxy-1,4-benzoquinol  (cytosol)

73. 2-Octaprenyl-6-methoxy-benzoquinol methylase, EC 2.1.1.201
   2-Octaprenyl-6-methoxy-1,4-benzoquinol + S-Adenosyl-L-methionine => H+ + 2-Octaprenyl-3-methyl-6-methoxy- 1,4-benzoquinol + S-Adenosyl-L-homocysteine  (cytosol)

74. 2-Octaprenyl-3-methyl-6-methoxy-1,4-benzoquinol hydroxylase
   2-Octaprenyl-3-methyl-6-methoxy- 1,4-benzoquinol + 0.5 O2 => 2-Octaprenyl-3-methyl-5-hydroxy-6-methoxy-1,4-benzoquinol  (cytosol)

75. 3-Dimethylubiquinonol 3-methyltransferase, EC 2.1.1.64
   2-Octaprenyl-3-methyl-5-hydroxy-6-methoxy-1,4-benzoquinol + S-Adenosyl-L-methionine => H+ + Ubiquinol-8 + S-Adenosyl-L-homocysteine  (cytosol)

76. 3,4-Dihydroxy-2-butanone-4-phosphate synthase, EC 4.1.99.12
   ru5p-D => H+ + 3,4-dihydroxy-2-butanone 4-phosphate + Formate  (cytosol)

77. 2,3-dihydro-2,3-dihydroxybenzoate dehydrogenase, EC 1.3.1.28
   2,3-Dihydro-2,3-dihydroxybenzoate + NAD+ <=> H+ + 2,3-Dihydroxybenzoate + NADH  (cytosol)

78. 2,3-dihydroxybenzoate adenylate synthase, EC 2.7.7.58
   2,3-Dihydroxybenzoate + ATP C10H12N5O13P3 <=> Diphosphate + (2,3-Dihydroxybenzoyl)adenylate  (cytosol)

79. Enterochelin synthase
   3 (2,3-Dihydroxybenzoyl)adenylate + 3 L-seryl-AMP => 6 H+ + Enterochelin + 6 AMP C10H12N5O7P  (cytosol)

80. 1-hydroxy-2-methyl-2-(E)-butenyl 4-diphosphate reductase (dmpp), EC 1.17.1.2
   1-hydroxy-2-methyl-2-(E)-butenyl 4-diphosphate + H+ + NADH => Dimethylallyl diphosphate + H2O + NAD+  (cytosol)

81. Dimethylallyltranstransferase, EC 2.5.1.1
   Dimethylallyl diphosphate + Isopentenyl diphosphate => Diphosphate + Geranyl diphosphate  (cytosol)

82. 2-dehydropantoate 2-reductase, EC 1.1.1.169
   2-Dehydropantoate + H+ + NADPH => NADP+ + (R)-Pantoate  (cytosol)

83. 1-Deoxy-D-xylulose kinase, EC 2.7.1
   ATP C10H12N5O13P3 + 1-deoxy-D-xylulose => ADP C10H12N5O10P2 + H+ + 1-deoxy-D-xylulose 5-phosphate  (cytosol)

84. Erythrose 4-phosphate dehydrogenase, EC 1.2.1.72
   D-Erythrose 4-phosphate + H2O + NAD+ <=> 2 H+ + 4-Phospho-D-erythronate + NADH  (cytosol)

85. Erythronate 4-phosphate (4per) dehydrogenase, EC 1.1.1.290
   4-Phospho-D-erythronate + NAD+ <=> 2-Oxo-3-hydroxy-4-phosphobutanoate + H+ + NADH  (cytosol)

86. GTP cyclohydrolase I, EC 3.5.4.16
   GTP C10H12N5O14P3 + H2O => 2-Amino-4-hydroxy-6-(erythro-1,2,3-trihydroxypropyl)dihydropteridine triphosphate + Formate  (cytosol)

87. Dihydroneopterin triphosphate pyrophosphatase, EC 3.6.1.67
   2-Amino-4-hydroxy-6-(erythro-1,2,3-trihydroxypropyl)dihydropteridine triphosphate + H2O => Dihydroneopterin monophosphate + H+ + Diphosphate  (cytosol)

88. Dihydroneopterin monophosphate dephosphorylase, EC 3.6.1, 3.6.1.-
   Dihydroneopterin monophosphate + H2O => Phosphate + Dihydroneopterin  (cytosol)

89. GTP cyclohydrolase II (25drapp), EC 3.5.4.25
   GTP C10H12N5O14P3 + 3 H2O => 2,5-Diamino-6-(ribosylamino)-4-(3H)-pyrimidinone 5'-phosphate + 2 H+ + Diphosphate + Formate  (cytosol)

90. Hydroxymethylpyrimidine kinase (ATP), EC 2.7.1.49
   4-Amino-5-hydroxymethyl-2-methylpyrimidine + ATP C10H12N5O13P3 => ADP C10H12N5O10P2 + H+ + 4-Amino-2-methyl-5-phosphomethylpyrimidine  (cytosol)

91. 6-hydroxymethyl-dihydropterin pyrophosphokinase, EC 2.7.6.3
   6-hydroxymethyl dihydropterin + ATP C10H12N5O13P3 => H+ + AMP C10H12N5O7P + 6-hydroxymethyl-dihydropterin pyrophosphate  (cytosol)

92. 1-hydroxy-2-methyl-2-(E)-butenyl 4-diphosphate reductase (ipdp), EC 1.17.1.2
   1-hydroxy-2-methyl-2-(E)-butenyl 4-diphosphate + H+ + NADH => H2O + Isopentenyl diphosphate + NAD+  (cytosol)

93. Octaprenyl pyrophosphate synthase, EC 2.5.1.90
   Farnesyl diphosphate + 5 Isopentenyl diphosphate => All-trans-Octaprenyl diphosphate + 5 Diphosphate  (cytosol)

94. 1,4-dihydroxy-2-naphthoate octaprenyltransferase
   1,4-Dihydroxy-2-naphthoate + All-trans-Octaprenyl diphosphate => CO2 + H+ + Diphosphate + 2-Demethylmenaquinone 8  (cytosol)

95. S-adenosylmethione:2-demethylmenaquinone methyltransferase
   2-Demethylmenaquinone 8 + S-Adenosyl-L-methionine => H+ + Menaquinone 8 + S-Adenosyl-L-homocysteine  (cytosol)

96. L-aspartate oxidase
   asp-L + Menaquinone 8 => Menaquinol 8 + Iminoaspartate  (cytosol)

97. Undecaprenyl diphosphate synthase, EC 2.5.1, 2.5.1.31, 2.5.1.
   Farnesyl diphosphate + 8 Isopentenyl diphosphate => Undecaprenyl diphosphate + 8 Diphosphate  (cytosol)

98. NAD diphosphatase, EC 3.6.1.22, 3.6.1.9
   H2O + NAD+ => NMN C11H14N2O8P + 2 H+ + AMP C10H12N5O7P  (cytosol)

99. Nicotinamide-nucleotide adenylyltransferase, EC 2.7.7.1, 2.7.7.18
   ATP C10H12N5O13P3 + H+ + NMN C11H14N2O8P => Diphosphate + NAD+  (cytosol)

100. Nicotinamide-nucleotide amidase, EC 3.5.1.42
   H2O + NMN C11H14N2O8P => Ammonium + Nicotinate D-ribonucleotide  (cytosol)

101. NMN nucleosidase, EC 3.2.2.14
   H2O + NMN C11H14N2O8P => H+ + Alpha-D-Ribose 5-phosphate + Nicotinamide  (cytosol)

102. NAD diphosphatase (extracellular), EC 3.6.1.22, 3.6.1.9
   H2O + NAD+ => 2 H+ + AMP C10H12N5O7P + NMN C11H14N2O8P  (extraorganism)

103. NAD kinase, EC 2.7.1.23
   ATP C10H12N5O13P3 + NAD+ => ADP C10H12N5O10P2 + NADP+ + H+  (cytosol)

104. NADP phosphatase, EC 3.1.3.-, 3.1.3.1, 3.1.3.2
   H2O + NADP+ => Phosphate + NAD+  (cytosol)

105. NAD synthase (nh3), EC 6.3.1.5, 6.3.5.1
   ATP C10H12N5O13P3 + Deamino-NAD+ + Ammonium => H+ + Diphosphate + NAD+ + AMP C10H12N5O7P  (cytosol)

106. Porphobilinogen synthase, EC 4.2.1.24
   2 5-Amino-4-oxopentanoate => H+ + 2 H2O + Porphobilinogen  (cytosol)

107. Hydroxymethylbilane synthase, EC 2.5.1.61, 4.3.1.8
   H2O + 4 Porphobilinogen => Hydroxymethylbilane + 4 Ammonium  (cytosol)

108. Uroporphyrinogen-III synthase, EC 4.2.1.75
   Hydroxymethylbilane => Uroporphyrinogen III + H2O  (cytosol)

109. Uroporphyrinogen methyltransferase, EC 2.1.1.107
   2 S-Adenosyl-L-methionine + Uroporphyrinogen III => H+ + Dihydrosirohydrochlorin + 2 S-Adenosyl-L-homocysteine  (cytosol)

110. Sirohydrochlorin dehydrogenase (NAD), EC 1.3.1.76
   Dihydrosirohydrochlorin + NAD+ => H+ + Sirohydrochlorin + NADH  (cytosol)

111. Sirohydrochlorin ferrochelatase, EC 4.99.1.4
   Fe2+ + Sirohydrochlorin => 3 H+ + Siroheme C42H36FeN4O16  (cytosol)

112. Uroporphyrinogen decarboxylase (uroporphyrinogen III), EC 4.1.1.37
   4 H+ + Uroporphyrinogen III => Coproporphyrinogen III + 4 CO2  (cytosol)

113. Coproporphyrinogen oxidase (O2 required), EC 1.3.3.3
   Coproporphyrinogen III + 2 H+ + O2 => 2 CO2 + 2 H2O + Protoporphyrinogen IX  (cytosol)

114. Protoporphyrinogen oxidase (aerobic), EC 1.3.3.4
   1.5 O2 + Protoporphyrinogen IX => 3 H2O + Protoporphyrin  (cytosol)

115. Ferrochelatase, EC 4.99.1.1
   Fe2+ + Protoporphyrin => 2 H+ + Protoheme C34H30FeN4O4  (cytosol)

116. (L-seryl)adenylate synthase
   ATP C10H12N5O13P3 + H+ + ser-L <=> L-seryl-AMP + Diphosphate  (cytosol)